muropeptide degradation in an organism or community that the file does not name
Subsystem of filtered-Reactions.tbl (DriesClose/Validation-PaRMMoSaHN), a genome-scale metabolic model of an organism or community that the file does not name. It holds 12 reactions and 1 gene.

1. L-cysteinylglycine dipeptidase, EC 3.4.13.18
   H2O + Cys-Gly → Glycine + L-Cysteine  (cytosol)
   Genes: EGBHEG_25265

2. Nalpha-(beta-alanyl)-L-histidine hydrolase, EC 3.4.13.18
   H2O + Carnosine ⇌ beta-Alanine + L-Histidine  (cytosol)
   Genes: EGBHEG_25265

3. alpha-Aminobutyryl histidine hydrolase, EC 3.4.13.18
   H2O + Homocarnosine ⇌ L-Histidine + GABA  (cytosol)
   Genes: EGBHEG_25265

4. L-alanyl-gamma-L-glutamate peptidase, EC 3.4.13.18
   H2O + L-alanine-L-glutamate ⇌ L-Glutamate + L-Alanine  (cytosol)
   Genes: EGBHEG_25265

5. aminopeptidase, EC 3.4.13.18
   H2O + ala-L-asp-L → L-Aspartate + L-Alanine  (cytosol)
   Genes: EGBHEG_25265

6. aminopeptidase, EC 3.4.13.18
   H2O + Gly-Met → L-Methionine + Glycine  (cytosol)
   Genes: EGBHEG_25265

7. aminopeptidase, EC 3.4.13.18
   H2O + gly-asp-L → L-Aspartate + Glycine  (cytosol)
   Genes: EGBHEG_25265

8. aminopeptidase, EC 3.4.13.18
   H2O + Ala-Gln → L-Glutamine + L-Alanine  (cytosol)
   Genes: EGBHEG_25265

9. aminopeptidase, EC 3.4.13.18
   H2O + L-alanylglycine → L-Alanine + Glycine  (cytosol)
   Genes: EGBHEG_25265

10. aminopeptidase, EC 3.4.13.18
   H2O + Ala-His → L-Alanine + L-Histidine  (cytosol)
   Genes: EGBHEG_25265

11. aminopeptidase, EC 3.4.13.18
   H2O + Ala-Leu → L-Alanine + L-Leucine  (cytosol)
   Genes: EGBHEG_25265

12. aminopeptidase, EC 3.4.13.18
   H2O + Gly-Gln → L-Glutamine + Glycine  (cytosol)
   Genes: EGBHEG_25265